One subsystem of 699035.5.PATRIC.KEGGprot.bhi (csbl/cdifficile_diet_interactions), a genome-scale metabolic model of an organism or community that the file does not name: 4 reactions and 5 genes.
The model file names no subsystems; reactions are grouped by the subsystem or pathway that their identifiers have in BiGG, VMH, KEGG or MetaCyc, so a group may be only a fragment of its pathway.
The model names genes by KEGG entries, such as hwc:Hqrw_3305. These are probably homologs, not this organism's own genes.

- BIOT + ATP -> Biotinyl-5-AMP + PPi in the cytosol. Biotin:CoA ligase (AMP-forming) (EC 6.2.1.11, 6.3.4.10, 6.3.4.11), encoded by hwc:Hqrw_3305 or cdf:CD630_35580 or wci:WS105_0555.
- Apo-[carboxylase] + Biotinyl-5-AMP <-> Holo-[carboxylase] + AMP + 2 H+ in the cytosol. Biotinyl-5'-AMP:apo-[carboxylase] ligase (AMP-forming) (EC 6.3.4.10, 6.3.4.11, 6.3.4.15), encoded by hwc:Hqrw_3305 or cdf:CD630_35580 or wci:WS105_0555.
- S-Adenosyl-L-methionine + Malonyl-CoA <-> Malonyl-CoA methyl ester + S-Adenosyl-homocysteine in the cytosol. S-Adenosyl-L-Methionine:Malonyl-Coa O-Methyltransferase (EC 2.1.1.197), encoded by vha:VIBHAR_01809.
- 7-8-Diaminononanoate + ATP + CO2 -> Dethiobiotin + ADP + Phosphate + 3 H+ in the cytosol. 7,8-Diaminononanoate:carbon-dioxide cyclo-ligase (EC 6.3.3.3), encoded by sgl:SG1466.

Genes: hwc:Hqrw_3305, cdf:CD630_35580, wci:WS105_0555, vha:VIBHAR_01809, sgl:SG1466

Subsystem: Biotin metabolism